# Integrated stress response (ISR) signaling pathway - Lysinibacillus sp. BS3
KEGG pathway lyi04156
Organism: Lysinibacillus sp. BS3 (Prokaryotes > Bacteria > Bacilli > Lysinibacillus)
Projected from a reference pathway through KEGG orthologs, so not all of it need apply to this organism.
Only part of this genome's gene assignments is listed here.
Class: Cellular Processes > Cell growth and death

Genes:
  dnaK (AAJG31_21500): molecular chaperone DnaK [K04043]
  groL (AAJG31_16115): chaperonin GroEL [K04077; EC 5.6.1.7]
